Peroxisome - Wolbachia endosymbiont of Litomosoides sigmodontis
KEGG pathway wel04146
Organism: Wolbachia endosymbiont of Litomosoides sigmodontis (Prokaryotes > Bacteria > Alphaproteobacteria > Wolbachia)
Genes are placed on KEGG's reference pathway by orthology. The organism may not use every step.
Class: Cellular Processes > Transport and catabolism

[Genes]
  GOY07_01735: Malonyl-CoA decarboxylase [K01578; EC 4.1.1.9]
  icd (GOY07_00640): isocitrate dehydrogenase [K00031; EC 1.1.1.42]
  GOY07_03105: superoxide dismutase [Fe] [K04564; EC 1.15.1.1]
